One subsystem of KBase model GCF_000252445.1, a genome-scale metabolic model of Deinococcus gobiensis I-0: 18 reactions and 10 genes.
The model file names no subsystems; reactions are grouped by the subsystem or pathway that their identifiers have in BiGG, VMH, KEGG or MetaCyc, so a group may be only a fragment of its pathway.

- NAD + (S)-3-Hydroxyhexadecanoyl-CoA <-> NADH + H+ + 3-Oxopalmitoyl-CoA in the cytosol. (S)-3-Hydroxyhexadecanoyl-CoA:NAD+ oxidoreductase (EC 1.1.1.211, 1.1.1.35), encoded by DGO_RS11255 and DGO_RS08505. KEGG R04737.
- Acetyl-CoA + Myristoyl-CoA <-> CoA + 3-Oxopalmitoyl-CoA in the cytosol. myristoyl-CoA:acetylCoA C-myristoyltransferase (EC 2.3.1.155, 2.3.1.16), encoded by DGO_RS11245 and DGO_RS11470 and DGO_RS08465. KEGG R03991.
- Acetyl-CoA + Hexanoyl-CoA <-> CoA + 3-Oxooctanoyl-CoA in the cytosol. Hexanoyl-CoA:acetyl-CoA C-acyltransferase (EC 2.3.1.16), encoded by DGO_RS11245 and DGO_RS11470 and DGO_RS08465. KEGG R04747.
- NAD + (S)-Hydroxyoctanoyl-CoA <-> NADH + H+ + 3-Oxooctanoyl-CoA in the cytosol. (S)-Hydroxyoctanoyl-CoA:NAD+ oxidoreductase (EC 1.1.1.211, 1.1.1.35), encoded by DGO_RS11255 and DGO_RS08505. KEGG R04745.
- (S)-Hydroxydecanoyl-CoA <-> H2O + (2E)-Decenoyl-CoA in the cytosol. (S)-Hydroxydecanoyl-CoA hydro-lyase (EC 4.2.1.17, 4.2.1.74), encoded by DGO_RS00880 and DGO_RS12540 and DGO_RS08505 and DGO_RS01905. KEGG R04744.
- (S)-3-Hydroxydodecanoyl-CoA <-> H2O + (2E)-Dodecenoyl-CoA in the cytosol. (S)-3-Hydroxydodecanoyl-CoA hydro-lyase (EC 4.2.1.17, 4.2.1.74), encoded by DGO_RS00880 and DGO_RS12540 and DGO_RS08505 and DGO_RS01905. KEGG R04170.
- NAD + (S)-3-Hydroxytetradecanoyl-CoA <-> NADH + H+ + 3-Oxotetradecanoyl-CoA in the cytosol. (S)-3-Hydroxytetradecanoyl-CoA:NAD+ oxidoreductase (EC 1.1.1.211, 1.1.1.35), encoded by DGO_RS11255 and DGO_RS08505. KEGG R04739.
- Acetyl-CoA + Lauroyl-CoA <-> CoA + 3-Oxotetradecanoyl-CoA in the cytosol. Lauroyl-CoA:acetyl-CoA C-acyltransferase (EC 2.3.1.16), encoded by DGO_RS11245 and DGO_RS11470 and DGO_RS08465. KEGG R03858.
- (S)-3-Hydroxyhexadecanoyl-CoA <-> H2O + (2E)-Hexadecenoyl-CoA in the cytosol. (S)-3-Hydroxyhexadecanoyl-CoA hydro-lyase (EC 4.2.1.17, 4.2.1.74), encoded by DGO_RS00880 and DGO_RS12540 and DGO_RS08505 and DGO_RS01905. KEGG R04738.
- NAD + (S)-Hydroxydecanoyl-CoA <-> NADH + H+ + 3-Oxodecanoyl-CoA in the cytosol. (S)-Hydroxydecanoyl-CoA:NAD+ oxidoreductase (EC 1.1.1.211, 1.1.1.35), encoded by DGO_RS11255 and DGO_RS08505. KEGG R04743.
- Acetyl-CoA + Octanoyl-CoA <-> CoA + 3-Oxodecanoyl-CoA in the cytosol. Octanoyl-CoA:acetyl-CoA C-acyltransferase (EC 2.3.1.16), encoded by DGO_RS11245 and DGO_RS11470 and DGO_RS08465. KEGG R03778.
- (S)-Hydroxyoctanoyl-CoA <-> H2O + (2E)-Octenoyl-CoA in the cytosol. (S)-Hydroxyoctanoyl-CoA hydro-lyase (EC 4.2.1.17, 4.2.1.74), encoded by DGO_RS00880 and DGO_RS12540 and DGO_RS08505 and DGO_RS01905. KEGG R04746.
- Acetyl-CoA + Decanoyl-CoA <-> CoA + 3-Oxododecanoyl-CoA in the cytosol. Decanoyl-CoA:acetyl-CoA C-acyltransferase (EC 2.3.1.16), encoded by DGO_RS11245 and DGO_RS11470 and DGO_RS08465. KEGG R04742.
- NAD + (S)-3-Hydroxydodecanoyl-CoA <-> NADH + H+ + 3-Oxododecanoyl-CoA in the cytosol. (S)-3-Hydroxydodecanoyl-CoA:NAD+ oxidoreductase (EC 1.1.1.211, 1.1.1.35), encoded by DGO_RS11255 and DGO_RS08505. KEGG R04741.
- NAD + (S)-Hydroxyhexanoyl-CoA <-> NADH + H+ + 3-Oxohexanoyl-CoA in the cytosol. (S)-Hydroxyhexanoyl-CoA:NAD+ oxidoreductase (EC 1.1.1.211, 1.1.1.35), encoded by DGO_RS11255 and DGO_RS08505. KEGG R04748.
- Acetyl-CoA + Butyryl-CoA <-> CoA + 3-Oxohexanoyl-CoA in the cytosol. butanoyl-CoA:acetyl-CoA C-butanoyltransferase (EC 2.3.1.16, 2.3.1.9), encoded by (DGO_RS11245 and DGO_RS11470 and DGO_RS08465) or (DGO_RS06145 and DGO_RS11470 and DGO_RS11245 and DGO_RS02855 and DGO_RS08465). KEGG R01177.
- (S)-3-Hydroxytetradecanoyl-CoA <-> H2O + (2E)-Tetradecenoyl-CoA in the cytosol. (S)-3-Hydroxytetradecanoyl-CoA hydro-lyase (EC 4.2.1.17, 4.2.1.74), encoded by DGO_RS00880 and DGO_RS12540 and DGO_RS08505 and DGO_RS01905. KEGG R04740.
- (S)-Hydroxyhexanoyl-CoA -> H2O + (2E)-Hexenoyl-CoA in the cytosol. (S)-Hydroxyhexanoyl-CoA hydro-lyase (EC 4.2.1.-, 4.2.1.17, 4.2.1.74), no gene assigned. KEGG R04749.

Genes: DGO_RS11255, DGO_RS08505, DGO_RS11245, DGO_RS11470, DGO_RS08465, DGO_RS00880, DGO_RS12540, DGO_RS01905, DGO_RS06145, DGO_RS02855

Subsystem: Fatty acid elongation